One subsystem of Path2Models BMID000000140531, a genome-scale metabolic model of Escherichia coli O127:H6 (strain E2348/69 / EPEC): 1 reaction.
The model assigns no subsystems; reactions are grouped by the KEGG pathway of their KEGG reaction, so a group may be only a fragment of its pathway. Arrows are two-way because the pipeline did not curate directions.

1. Glycocholate amidohydrolase, EC 3.5.1.24
   glycocholate + H2O ⇌ glycine + cholate  (intracellular)

Subsystem: Primary bile acid biosynthesis